One subsystem of Lactobacillus sakei strain wikim 22 (Tjmoutinho/Lactobacillus), a genome-scale metabolic model of Latilactobacillus sakei: 7 reactions and 1 gene.
The model file names no subsystems; reactions are grouped by the subsystem or pathway that their identifiers have in BiGG, VMH, KEGG or MetaCyc, so a group may be only a fragment of its pathway.

- 2-Oxoglutarate + L-Tyrosine <=> L-Glutamate + p-hydroxyphenylpyruvate in the cytosol. L-Tyrosine:2-oxoglutarate aminotransferase (EC 2.6.1.1, 2.6.1.5, 2.6.1.57), encoded by 1599_._17_._peg_._383.
- S-Adenosyl-L-methionine + 2-Octaprenyl-6-methoxy-1,4-benzoquinone => S-Adenosyl-homocysteine + H+ + 2-Octaprenyl-3-methyl-6-methoxy-1,4-benzoquinone in the cytosol. rxn03397_c (EC 2.1.1.201), no gene assigned.
- NADPH + O2 + H+ + 2-Octaprenyl-3-methyl-6-methoxy-1,4-benzoquinone => H2O + NADP + 2-Octaprenyl-3-methyl-5-hydroxy-6-methoxy-1,4-benzoquinone in the cytosol. 2-Octaprenyl-3-methyl-6-methoxy-1,4-benzoquinone ,NADPH2:oxygen oxidoreductase (EC 1.14.13.-), no gene assigned.
- S-Adenosyl-L-methionine + 2-Octaprenyl-3-methyl-5-hydroxy-6-methoxy-1,4-benzoquinone => S-Adenosyl-homocysteine + H+ + Ubiquinone-8 in the cytosol. 3-demethylubiquinone-9 3-o-methyltransferase (EC 2.1.1.64), no gene assigned.
- 4-Hydroxybenzoate + Farnesylfarnesylgeraniol => PPi + H+ + 3-Octaprenyl-4-hydroxybenzoate in the cytosol. all-trans-octaprenyl-diphosphate:4-hydroxybenzoate 3-octaprenyltransferase (EC 2.5.1.-, 2.5.1.39), no gene assigned.
- H+ + 3-Octaprenyl-4-hydroxybenzoate => CO2 + 2-Octaprenylphenol in the cytosol. 3-octaprenyl-4-hydroxybenzoate carboxy-lyase (EC 4.1.1.-), no gene assigned.
- S-Adenosyl-L-methionine + 2-Octaprenyl-6-hydroxyphenol => S-Adenosyl-homocysteine + H+ + 2-Octaprenyl-6-methoxyphenol in the cytosol. S-adenosyl-L-methionine:3-(all-trans-octaprenyl)benzene-1,2-diol 2-O-methyltransferase (EC 2.1.1.222), no gene assigned.

Subsystem: Ubiquinone and other terpenoid-quinone biosynthesis